pyrophosphate recycling in an organism or community that the file does not name
Subsystem of Model Exported from COBRA Toolbox (emilpaulitz/PCM), a genome-scale metabolic model of an organism or community that the file does not name. It holds 3 reactions and 2 genes.

1. inorganic PPiase, EC 3.6.1.1
   H2O, water + Diphosphate, Pyrophosphate + 0.641736 prot_G01207 → 2 Orthophosphate + H+, proton  (chloroplast)
   Genes: ATSah_0_5G17960

2. UDPG pyrophosphorylase, EC 2.7.7.9
   Uridine triphosphate + H+, proton + Glucose 1-phosphate + 0.036522 prot_G00953 → Diphosphate, Pyrophosphate + UDP-Glucose  (chloroplast)
   Genes: ATSah_0_3G51210

3. UDPG pyrophosphorylase (reversible), EC 2.7.7.9
   Diphosphate, Pyrophosphate + UDP-Glucose + 0.036522 prot_G00953 → Uridine triphosphate + H+, proton + Glucose 1-phosphate  (chloroplast)
   Genes: ATSah_0_3G51210